One subsystem of AGORA2 Salmonella enterica subsp enterica serovar Agona str 68 U 05, a genome-scale metabolic model of Salmonella enterica subsp enterica serovar Agona str 68 U 05, version 2.01: 21 reactions and 20 genes.

reaction | equation | compartment | EC | gene rule | PMID
S-Adenosyl-L-methionine:zymosterol C-methyltransferase | S-Adenosyl-L-methionine + zymosterol <=> S-Adenosyl-L-homocysteine + Fecosterol + H+ | cytosol | - | SA68_RS07845 or WP_000816247.1 | -
S-Adenosyl-L-methionine: Cycloartenol Methyltransferase | S-Adenosyl-L-methionine + Cycloartenol <=> 24-Methylenecycloartanol + S-Adenosyl-L-homocysteine + H+ | cytosol | - | SA68_RS07845 or WP_000816247.1 | -
S-Adenosyl-L-methionine:cytochrome-c-L-lysine N6-methyltransferase | Protein N6,N6-dimethyl-L-lysine + S-Adenosyl-L-methionine <=> Protein N6,N6,N6-trimethyl-L-lysine + S-Adenosyl-L-homocysteine | cytosol | - | SA68_RS15740 | -
S-Adenosyl-L-methionine:calmodulin-L-lysine N6-methyltransferase | S-Adenosyl-L-methionine + Calmodulin L-lysine <=> S-Adenosyl-L-homocysteine + Calmodulin N6-methyl-L-lysine + H+ | cytosol | - | SA68_RS15740 | -
S-adenosyl-L-methionine:16-methoxy-2,3-dihydro-3-hydroxytabersonine N-methyltransferase | 16-Methoxy-2,3-dihydro-3-hydroxytabersonine + S-Adenosyl-L-methionine <=> S-Adenosyl-L-homocysteine + Deacetoxyvindoline + H+ | cytosol | - | WP_000805486.1 or SA68_RS26215 | -
S-Adenosyl-L-methionine:5,7,4-trihydroxyflavone 4-O-methyltransferase | S-Adenosyl-L-methionine + Apigenin <=> Acacetin + S-Adenosyl-L-homocysteine + H+ | cytosol | - | SA68_RS09545 or WP_000098879.1 | -
hydroxycinnamoyl-CoA:anthocyanidin 3,5-diglucoside 5-O-glucoside-6-O-hydroxycinnamoyltransferase | Caffeoyl-CoA + Pelargonidin 3,5-di-beta-D-glucoside <=> CoA + H+ + Pelargonidin 3-glucoside 5-caffeoylglucoside | cytosol | - | SA68_RS25750 | -
hydroxycinnamoyl-CoA:anthocyanidin 3,5-diglucoside 5-O-glucoside-6-O-hydroxycinnamoyltransferase | Caffeoyl-CoA + Delphinidin 3,5-diglucoside <=> CoA + Delphinidin 3-glucoside 5-caffoyl-glucoside + H+ | cytosol | - | SA68_RS25750 | -
hydroxycinnamoyl-CoA:anthocyanidin 3,5-diglucoside 5-O-glucoside-6-O-hydroxycinnamoyltransferase | 4-coumaroyl-CoA(4-) + Pelargonidin 3,5-di-beta-D-glucoside <=> Pelargonidin 3-O-beta-D-glucoside 5-O-(6-coumaroyl-beta-D-glucoside) + CoA | cytosol | - | SA68_RS25750 | -
hydroxycinnamoyl-CoA:anthocyanidin 3,5-diglucoside 5-O-glucoside-6-O-hydroxycinnamoyltransferase | 4-coumaroyl-CoA(4-) + Delphinidin 3,5-diglucoside <=> Delphinidin 3-O-beta-D-glucoside 5-O-(6-coumaroyl-beta-D-glucoside) + CoA | cytosol | - | SA68_RS25750 | -
hydroxycinnamoyl-CoA:anthocyanidin 3,5-diglucoside 5-O-glucoside-6-O-hydroxycinnamoyltransferase | Caffeoyl-CoA + Cyanin <=> Cyanidin 3-glucoside 5-caffeoylglucoside + CoA + H+ | cytosol | - | SA68_RS25750 | -
hydroxycinnamoyl-CoA:anthocyanidin 3,5-diglucoside 5-O-glucoside-6-O-hydroxycinnamoyltransferase | 4-coumaroyl-CoA(4-) + Cyanin <=> Cyanidin 3-O-beta-D-glucoside 5-O-(6-coumaroyl-beta-D-glucoside) + CoA | cytosol | - | SA68_RS25750 | -
Kievitone-hydrate hydro-lyase | Kievitone hydrate <=> H2O + Kievitone | cytosol | - | SA68_RS18635 | -
4-Methylumbelliferyl-acetate acylhydrolase | 4-Methylumbelliferyl acetate + H2O <=> Acetate + H+ + Hymecromone | cytosol | - | WP_000801780.1 or SA68_RS10660 | -
Malonyl-CoA:anthranilate N-malonyltransferase | anthranilate + Malonyl-CoA <=> CoA + N-Malonylanthranilate | cytosol | - | WP_001186676.1 or SA68_RS26890 | -
(R)-mandelate:NAD+ 2-oxidoreductase | NAD+ + (R)-Mandelate <=> Benzoylformate + H+ + NADH | cytosol | - | WP_000799940.1 or WP_001289141.1 or SA68_RS12890 | -
quercetin:oxygen 2,3-oxidoreductase (decyclizing) | O2 + Quercetin <=> 2-Protocatechoylphloroglucinolcarboxylate + carbon monoxide | cytosol | - | WP_000809966.1 or WP_000639780.1 | -
(R)-(+)-Citronellal:NAD+ Oxidoreductase | H2O + NAD+ + (R)-(+)-Citronellal <=> Citronellate + 2 H+ + NADH | cytosol | - | SA68_RS12890 or WP_001289141.1 or WP_000799940.1 | -
(S)-(-)-Citronellal:NAD+ Oxidoreductase | H2O + NAD+ + (S)-3,7-Dimethyloct-6-enal <=> Citronellate + 2 H+ + NADH | cytosol | - | SA68_RS12890 or WP_001289141.1 or WP_000799940.1 | -
violaxanthin-neoxanthin isomerase (epoxide-opening) | Violaxanthin <=> Neoxanthin | cytosol | - | SA68_RS24220 or SA68_RS23510 | -
violaxanthin-neoxanthin isomerase (epoxide-opening) | 9-cis-Neoxanthin <=> 9-cis-Violaxanthin | cytosol | - | SA68_RS24220 or SA68_RS23510 | -

Genes: SA68_RS07845, WP_000816247.1, SA68_RS15740, SA68_RS25750, SA68_RS18635, WP_000801780.1, SA68_RS10660, WP_001186676.1, SA68_RS26890, WP_000805486.1, SA68_RS26215, WP_000799940.1, WP_001289141.1, SA68_RS12890, WP_000809966.1, WP_000639780.1, SA68_RS09545, WP_000098879.1, SA68_RS24220, SA68_RS23510

Subsystem: Flavonoid, isoflavonoid, and polyphenol metabolism